Gut microbiome atlas model msp_0140: Reactions with no subsystem (part 1 of 3)
Organism: Klebsiella oxytoca (metagenomic species pangenome msp_0140)
544 reactions.

reaction | equation | compartment | EC | gene rule | PMID
rxn00014: Ferrocytochrome-c:hydrogen-peroxide oxidoreductase | H2O2 + 2 H+ + 2 Cytochrome c2+ -> 2 H2O + 2 Cytochrome c3+ | cytosol | 1.11.1.5 | - | -
rxn00031: Raffinose:raffinose alpha-D-galactosyltransferase | 2 Melitose <-> Sucrose + 1F-alpha-D-Galactosylraffinose | cytosol | 2.4.1.166 | - | -
rxn07221: NDP-glucose:D-fructose 2-alpha-D-glucosyltransferase | D-Fructose + NDP-glucose <-> Sucrose + NDP | cytosol | 2.4.1.13 | - | -
rxn00047: 4-(4-Deoxy-beta-D-gluc-4-enuronosyl)-D-galacturonate lyase | 4-(4-Deoxy-beta-D-gluc-4-enuronosyl)-D-galacturonate -> 2 5-Dehydro-4-deoxy-D-glucuronate | cytosol | 4.2.2.6 | - | -
rxn00067: CoA:NAD+ oxidoreductase | NADH + H+ + CoA-disulfide -> NAD + 2 CoA | cytosol | 1.8.1.14 | - | -
rxn00106: Triphosphate phosphohydrolase | Phosphate + PPi -> H2O + Triphosphate | cytosol | 3.6.1.25, 3.6.1.1 | - | -
rxn00104: ATP:polyphosphate phosphotransferase | ADP + H+ + Triphosphate -> ATP + PPi | cytosol | 2.7.4.1 | - | -
rxn10052: adenylate kinase (Inorganic triphosphate) | AMP + H+ + Triphosphate <-> ADP + PPi | cytosol | 2.7.4.3 | - | -
rxn00135: (S)-Lactate adenylohydrolase | H2O + P1,P2-Bis(5'-adenosyl) triphosphate <-> ADP + AMP | cytosol | 3.6.1.29 | - | -
rxn00142: S-Adenosyl-L-homocysteine aminohydrolase | NH3 + S-Inosyl-L-homocysteine -> H2O + S-Adenosyl-homocysteine + H+ | cytosol | 3.5.4.28 | - | -
rxn09557: uroporphyrinogen methyltransferase | 2 S-Adenosyl-L-methionine + UroporphyrinogenIII <-> 2 S-Adenosyl-homocysteine + 4 H+ + Sirohydrochlorin | cytosol | 2.1.1.107 | - | -
rxn12221: sirohydrochlorin ferrochelatase | Fe2+ + Sirohydrochlorin <-> 2 H+ + Siroheme | cytosol | - | - | -
Biomass_Bacteria | 54.613 H2O + 59.98 ATP + 0.001787 NAD + 4.5e-05 NADH + 0.000335 NADPH + 0.000112 NADP + 0.000168 CoA + 0.01128 NH3 + 0.000223 FAD + 0.000223 Pyridoxal phosphate + 0.000223 S-Adenosyl-L-methionine + 0.000279 Acetyl-CoA + 0.2557 L-Glutamate + 0.000223 Heme + 0.003008 Mn2+ + 0.5953 Glycine + 0.003008 Zn2+ + 0.4991 L-Alanine + 0.2091 GTP + 0.3334 L-Lysine + 0.2342 L-Aspartate + 0.000223 GSH + 0.00376 Sulfate + 0.2874 L-Arginine + 0.1298 CTP + 0.2557 L-Glutamine + 0.2097 L-Serine + 0.000223 TPP + 0.003008 Cu2+ + 0.1493 L-Methionine + 0.1401 UTP + 0.004512 Ca2+ + 0.05523 L-Tryptophan + 0.18 L-Phenylalanine + 0.134 L-Tyrosine + 3.1e-05 Malonyl-CoA + 9.8e-05 Succinyl-CoA + 0.08899 L-Cysteine + 0.000223 Tetrahydrofolate + 0.004512 Cl- + 0.4378 L-Leucine + 0.02481 dATP + 0.03327 Putrescine + 0.0921 L-Histidine + 0.000223 5-10-Methylenetetrahydrofolate + 0.2148 L-Proline + 0.2342 L-Asparagine + 0.003008 Co2+ + 0.4119 L-Valine + 0.2465 L-Threonine + 0.000223 10-Formyltetrahydrofolate + 0.000223 Chorismate + 0.000223 Riboflavin + 0.02561 dGTP + 0.007519 Mg + 0.006744 Spermidine + 0.2823 L-Isoleucine + 0.000223 5-Methyltetrahydrofolate + 0.02561 dCTP + 0.02481 TTP + 0.000223 Siroheme + 5.5e-05 Bactoprenyl diphosphate + 0.006767 Fe2+ + 0.006767 fe3 + 0.001345 two linked disacharide tripeptide murein units (uncrosslinked, middle of chain) + 0.000605 two disacharide linked murein units, tripeptide crosslinked tetrapeptide (A2pm->D-ala) (middle of chain) + 0.005381 two linked disacharide tetrapeptide murein units (uncrosslinked, middle of chain) + 0.005448 two disacharide linked murein units, tetrapeptide corsslinked tetrapeptide (A2pm->D-ala) (middle of chain) + 0.000673 three disacharide linked murein units (tetrapeptide crosslinked tetrapeptide (A2pm->D-ala) & tetrapeptide corsslinked tetrapeptide (A2pm->D-ala)) (middle of chain) -> 59.81 ADP + 58.8062 Phosphate + 0.7498 PPi + 59.81 H+ + Biomass | cytosol | - | - | -
rxn00144: 2,3-Diaminopropionate ammonia-lyase | H2O + H+ + 2,3-Diaminopropionate -> 2 NH3 + Pyruvate | cytosol | 4.3.1.15 | - | -
rxn00950: Cystathionine L-homocysteine-lyase (deaminating) | H2O + Cystathionine <-> NH3 + Pyruvate + Homocysteine | cytosol | 4.4.1.8 | - | -
rxn02185: 2-Acetolactate pyruvate-lyase (carboxylating) | TPP + ALCTT <-> Pyruvate + 2-Hydroxyethyl-ThPP | cytosol | 2.2.1.6 | - | -
rxn05938 | CoA + Pyruvate + Oxidizedferredoxin -> CO2 + Acetyl-CoA + H+ + Reducedferredoxin | cytosol | 1.2.7.1 | - | -
rxn01133: Acetyl-CoA:maltose O-acetyltransferase | Acetyl-CoA + Maltose -> CoA + Acetyl-maltose | cytosol | 2.3.1.79 | - | -
rxn01379: Acetyl-CoA:kanamycin-B N6'-acetyltransferase | Acetyl-CoA + Bekanamycin -> CoA + H+ + N6'-Acetylkanamycin-B | cytosol | 2.3.1.82 | - | -
rxn02199: Acetyl-CoA:chloramphenicol O3-acetyltransferase | Acetyl-CoA + Chloramphenicol -> CoA + Chloramphenicol 3-acetate | cytosol | 2.3.1.28 | - | -
rxn06190: Acyl-CoA:beta-D-galactoside 6-acetyltransferase | Acetyl-CoA + beta-D-Galactoside -> CoA + 6-Acetyl-beta-D-galactoside | cytosol | 2.3.1.18 | - | -
rxn06673: Acetyl-CoA:carbon-dioxide ligase (ADP-forming) | Acetyl-CoA + Carboxybiotin-carboxyl-carrier protein -> Malonyl-CoA + Holo-[carboxylase] | cytosol | 6.4.1.2 | - | -
rxn06672: biotin-carboxyl-carrier-protein:carbon-dioxide ligase (ADP-forming) | ATP + H2CO3 + Holo-[carboxylase] <-> ADP + Phosphate + H+ + Carboxybiotin-carboxyl-carrier protein | cytosol | 6.3.4.14 | - | -
rxn06824: Acetyl-CoA:S-substituted L-cysteine N-acetyltransferase | Acetyl-CoA + R-S-Alanine -> CoA + Mercapturonate | cytosol | 2.3.1.80 | - | -
rxn08607: D-glucose O-acetyltransferase | Acetyl-CoA + D-Glucose -> CoA + 6-Acetyl-D-glucose | cytosol | 2.3.1.79 | - | -
rxn09265: Spermidine acetyltransferase (N8) | Acetyl-CoA + Spermidine -> CoA + H+ + N8-Acetylspermidine | cytosol | 2.3.1.57 | - | -
rxn09949: Spermidine acetyltransferase (spermine) | 2 Acetyl-CoA + Spermine -> 2 CoA + 2 H+ + N1,N12-Diacetylspermine | cytosol | 2.3.1.57 | - | -
rxn11984: Acetyl-CoA:histone acetyltransferase | Acetyl-CoA + Histone-L-lysine -> CoA + Acetylhistone | cytosol | 2.3.1.48 | - | -
rxn12676: Enoyl-CoA hydratase/aldolase | H2O + 4-Coumaroyl-CoA <-> Acetyl-CoA + p-Hydroxybenzaldehyde | cytosol | - | - | -
rxn13207: 4-hydroxybenzoyl-CoA formation | H2O + NAD + CoA + 4-Coumaroyl-CoA <-> NADH + Acetyl-CoA + H+ + 4-hydroxybenoyl-CoA | cytosol | - | - | -
rxn14279: acetyl-CoA:phosphinothricin N-acetyltransferase | Acetyl-CoA + Phosphinothricin <-> CoA + N-Acetylphinothricin | cytosol | 2.3.1.183 | - | -
rxn13208: 4-hydroxybenzoate formation | H2O + 4-hydroxybenoyl-CoA <-> CoA + H+ + 4-Hydroxybenzoate | cytosol | - | - | -
rxn12239: 4-hydroxy-benzyl-alcohol dehydrogenase | NAD + 4-Hydroxy-benzylalcohol <-> NADH + H+ + p-Hydroxybenzaldehyde | cytosol | - | - | -
rxn05760: L-Glutamate:ferredoxin oxidoreductase (transaminating) | 2 L-Glutamate + Oxidizedferredoxin <-> 2-Oxoglutarate + L-Glutamine + 2 H+ + Reducedferredoxin | cytosol | 1.4.7.1 | - | -
rxn02339: 4-Hydroxy-L-glutamate:2-oxoglutarate aminotransferase | 2-Oxoglutarate + 4-Hydroxy-L-glutamate <-> L-Glutamate + 4-Hydroxy-2-oxoglutarate | cytosol | 2.6.1.23, 2.6.1.1 | - | -
rxn01210: 10-Formyltetrahydrofolate:L-glutamate ligase (ADP-forming) | ATP + L-Glutamate + 10-Formyltetrahydrofolate -> ADP + Phosphate + H+ + 10-Formyl-THF-L-glutamate | cytosol | 6.3.2.12, 6.3.2.17 | - | -
rxn06882: 10-Formyltetrahydrofolyl L-glutamate:L-glutamate gamma-ligase | ATP + L-Glutamate + 10-Formyl-THF-L-glutamate -> ADP + Phosphate + H+ + 10-Formyl-THF-polyglutamate | cytosol | 6.3.2.17 | - | -
rxn05794: Oxalosuccinate:NADP+ oxidoreductase (decarboxylating) | NADPH + CO2 + 2-Oxoglutarate -> NADP + 2 H+ + Oxalosuccinate | cytosol | 1.1.1.42 | - | -
rxn05939: 2-oxoglutarate synthase (rev) | CO2 + H+ + Succinyl-CoA + Reducedferredoxin <-> CoA + 2-Oxoglutarate + Oxidizedferredoxin | cytosol | 1.2.7.3 | - | -
rxn11732 | NADH + 2-Oxoglutarate + H+ -> NAD + 2-Hydroxyglutarate | cytosol | 1.1.1.95 | - | -
rxn05759: Reduced ferredoxin:H+ oxidoreductase | 2 Oxidizedferredoxin + H2 -> 2 H+ + 2 Reducedferredoxin | cytosol | 1.12.7.2 | - | -
rxn05937: Ferredoxin:NADP+ oxidoreductase | NADP + H+ + Reducedferredoxin <-> NADPH + Oxidizedferredoxin | cytosol | 1.18.1.2 | - | -
rxn05940: 2-oxobutanoate:ferredoxin 2-oxidoreductase (CoA-propionylating) | CoA + 2-Oxobutyrate + Oxidizedferredoxin <-> CO2 + H+ + Propionyl-CoA + Reducedferredoxin | cytosol | 1.2.7.1, 1.2.7.2 | - | -
rxn07193: 3-(indol-3-yl)pyruvate:ferredoxin oxidoreductase | CO2 + H+ + S-2-(Indol-3-yl)acetyl-CoA + Reducedferredoxin -> CoA + Indolepyruvate + Oxidizedferredoxin | cytosol | 1.2.7.8 | - | -
rxn10951: PDH2 | CoA + Pyruvate + FMN + H+ -> CO2 + Acetyl-CoA + FMNH2 | cytosol | 1.2.7.1 | - | -
rxn11007: TMDSf | 5-10-Methylenetetrahydrofolate + dUMP + FMNH2 <-> FMN + Tetrahydrofolate + dTMP | cytosol | 2.1.1.45 | - | -
rxn00685: 5,6,7,8-Tetrahydrofolate:NAD+ oxidoreductase | NAD + Tetrahydrofolate -> NADH + 3 H+ + Folate | cytosol | 1.5.1.3 | - | -
rxn00687: 5,6,7,8-Tetrahydrofolate:NADP+ oxidoreductase | NADP + Tetrahydrofolate -> NADPH + 3 H+ + Folate | cytosol | 1.5.1.3 | - | -
rxn12707: 4-oxalcitromalate aldolase | 4-oxalcitromalate <-> Pyruvate + Oxaloacetate | cytosol | 4.1.3.17 | - | -
rxn13147: Hypothetical enzyme | H2O + Pyruvate + Glyceraldehyde3-phosphate -> Phosphate + CO2 + 1-Deoxy-D-xylulose | cytosol | - | - | -
rxn10816: thiazole synthesis from xylulose | L-Tyrosine + L-Cysteine + 1-Deoxy-D-xylulose -> H2O + CO2 + NH3 + Pyruvate + 2 H+ + 4-Methyl-5--2-hydroxyethyl-thiazole + 4-Hydroxy-benzylalcohol | cytosol | - | - | -
rxn90004 | Pyruvate + dCTP <-> Phosphoenolpyruvate + dCDP | cytosol | 2.7.1.40 | - | -
rxn00411: CTP:pyruvate O2-phosphotransferase | Phosphoenolpyruvate + CDP -> Pyruvate + CTP | cytosol | 2.7.1.40 | - | -
rxn90005 | Pyruvate + TTP <-> Phosphoenolpyruvate + dTDP | cytosol | 2.7.1.40 | - | -
rxn00460: UTP:pyruvate O2-phosphotransferase | UDP + Phosphoenolpyruvate -> Pyruvate + UTP | cytosol | 2.7.1.40 | - | -
rxn00556: UTP:D-fructose-6-phosphate 1-phosphotransferase | UTP + D-fructose-6-phosphate -> UDP + D-fructose-1,6-bisphosphate | cytosol | 2.7.1.11 | - | -
rxn01347: UTP:Sedoheptulose 7-phosphate 1-phosphotransferase | UTP + Sedoheptulose7-phosphate -> UDP + Sedoheptulose 1,7-bisphosphate | cytosol | 2.7.1.11 | - | -
rxn09486: UDP-N-acetylglucosamine diphosphorylase | UTP + N-Acetyl-D-glucosamine1-phosphate <-> PPi + UDP-N-acetyl-D-galactosamine | cytosol | 2.7.7.23 | - | -
rxn06741: UDP-N-acetyl-D-galactosamine:D-glucuronyl-N-acetyl-1,3-beta-D- | UDP-N-acetyl-D-galactosamine + D-Glucuronyl-N-acetyl-1,3-beta-D-galactosaminylproteoglycan <-> UDP + N-Acetyl-beta-D-galactosaminyl-1,4-beta-D-glucuronyl-N-acetyl-1,3- beta-D-galactosaminylproteoglycan | cytosol | 2.4.1.175 | - | -
rxn09340: UDP-N-acetyl-D-galactosamine pyrophosphohydrolase (periplasm) | H2O + UDP-N-acetyl-D-galactosamine -> UMP + N-Acetyl-D-galactosamine 1-phosphate | cytosol | 3.6.1.45 | - | -
rxn03902: UDPMurAc(oyl-L-Ala-D-gamma-Glu-L-Lys-D-Ala-D-Ala):undecaprenyl- | Undecaprenylphosphate + UDP-N-acetylmuramoyl-L-alanyl-D-glutamyl-L-lysyl-D-alanyl-D-alanine <-> UMP + N-acetylmuramoyl-L-alanyl-D-glutamyl-L-lysyl-D-alanyl-D-alanine-diphosphoundecaprenol | cytosol | 2.7.8.13 | - | -
rxn03405: UDP-N-acetylglucosamine-N-acetylmuramyl-(pentapeptide)pyrophosphoryl-undecaprenol N-acetylglucosamine transferase | UDP-N-acetylglucosamine + N-acetylmuramoyl-L-alanyl-D-glutamyl-L-lysyl-D-alanyl-D-alanine-diphosphoundecaprenol <-> UDP + Undecaprenyl-diphospho-N-acetylmuramoyl-(N-acetylglucosamine)-L-alanyl-D-glutamyl-L-lysyl-D-alanyl-D-alanine | cytosol | 2.4.1.227 | - | -
rxn03406: Undecaprenyl-diphospho-N-acetylmuramoyl-(N-acetylglucosamine)- | ATP + NH3 + Undecaprenyl-diphospho-N-acetylmuramoyl-(N-acetylglucosamine)-L-alanyl-D-glutamyl-L-lysyl-D-alanyl-D-alanine -> ADP + Phosphate + H+ + Undecaprenyl-diphospho-N-acetylmuramoyl-(N-acetylglucosamine)-L-alanyl-D-glutaminyl-L-lysyl-D-alanyl-D-alanine | cytosol | 6.3.1.2 | - | -
rxn08035: N-acetyl-D-galactosamine 1-phosphatase (periplasm) | H2O + N-Acetyl-D-galactosamine 1-phosphate -> Phosphate + H+ + N-Acetyl-D-chondrosamine | cytosol | 3.1.3.10 | - | -
rxn09614: mevalonate kinase (utp) | UTP + Mevalonic acid -> UDP + 5-phosphomevalonate | cytosol | 2.7.1.36 | - | -
rxn00517: ITP:pyruvate O2-phosphotransferase | Phosphoenolpyruvate + IDP -> Pyruvate + ITP | cytosol | 2.7.1.40 | - | -
rxn00557: ITP:D-fructose-6-phosphate 1-phosphotransferase | ITP + D-fructose-6-phosphate -> IDP + D-fructose-1,6-bisphosphate | cytosol | 2.7.1.11 | - | -
rxn08067: adentylate kinase (ITP) | AMP + ITP <-> ADP + IDP | cytosol | 2.7.4.3 | - | -
rxn01348: ITP:Sedoheptulose 7-phosphate 1-phosphotransferase | ITP + Sedoheptulose7-phosphate -> IDP + Sedoheptulose 1,7-bisphosphate | cytosol | 2.7.1.11 | - | -
rxn00554: CTP:D-fructose-6-phosphate 1-phosphotransferase | CTP + D-fructose-6-phosphate -> CDP + D-fructose-1,6-bisphosphate | cytosol | 2.7.1.11 | - | -
rxn01346: CTP:Sedoheptulose 7-phosphate 1-phosphotransferase | CTP + Sedoheptulose7-phosphate -> CDP + Sedoheptulose 1,7-bisphosphate | cytosol | 2.7.1.11 | - | -
rxn08306: CDP-diacylglycerol synthetase (n-C12:0) | CTP + 1,2-didodecanoyl-sn-glycerol 3-phosphate <-> PPi + CDP-1,2-didodecanoylglycerol | cytosol | 2.7.7.41 | - | -
rxn09108: Phosphatidylglycerol synthase (n-C12:0) | Glycerol-3-phosphate + CDP-1,2-didodecanoylglycerol <-> CMP + Phosphatidylglycerophosphate didodecanoyl | cytosol | 2.7.8.5 | - | -
rxn09101: phosphatidylglycerol phosphate phosphatase (n-C14:0) | H2O + Phosphatidylglycerophosphate didodecanoyl -> Phosphate + H+ + Phosphatidylglycerol didodecanoyl | cytosol | 3.1.3.27 | - | -
rxn09205: Phosphatidylserine syntase (n-C12:0) | L-Serine + CDP-1,2-didodecanoylglycerol -> CMP + H+ + phosphatidylserine didodecanoyl | cytosol | 2.7.8.8 | - | -
rxn09197: Phosphatidylserine decarboxylase (n-C12:0) | 2 H+ + phosphatidylserine didodecanoyl <-> CO2 + phosphatidylethanolamine didodecanoyl | cytosol | 4.1.1.65 | - | -
rxn08307: CDP-diacylglycerol synthetase (n-C14:0) | CTP + 1,2-ditetradecanoyl-sn-glycerol 3-phosphate <-> PPi + CDP-1,2-ditetradecanoylglycerol | cytosol | 2.7.7.41 | - | -
rxn09109: Phosphatidylglycerol synthase (n-C14:0) | Glycerol-3-phosphate + CDP-1,2-ditetradecanoylglycerol <-> CMP + Phosphatidylglycerophosphate ditetradecanoyl | cytosol | 2.7.8.5 | - | -
rxn09102: phosphatidylglycerol phosphate phosphatase (n-C14:0) | H2O + Phosphatidylglycerophosphate ditetradecanoyl -> Phosphate + H+ + Phosphatidylglycerol ditetradecanoyl | cytosol | 3.1.3.27 | - | -
rxn09206: Phosphatidylserine syntase (n-C14:0) | L-Serine + CDP-1,2-ditetradecanoylglycerol -> CMP + H+ + phosphatidylserine ditetradecanoyl | cytosol | 2.7.8.8 | - | -
rxn09198: Phosphatidylserine decarboxylase (n-C14:0) | 2 H+ + phosphatidylserine ditetradecanoyl <-> CO2 + phosphatidylethanolamine ditetradecanoyl | cytosol | 4.1.1.65 | - | -
rxn08308: CDP-diacylglycerol synthetase (n-C14:1) | CTP + 1,2-ditetradec-7-enoyl-sn-glycerol 3-phosphate <-> PPi + CDP-1,2-ditetradec-7-enoylglycerol | cytosol | 2.7.7.41 | - | -
rxn09110: Phosphatidylglycerol synthase (n-C14:1) | Glycerol-3-phosphate + CDP-1,2-ditetradec-7-enoylglycerol <-> CMP + Phosphatidylglycerophosphate ditetradec-7-enoyl | cytosol | 2.7.8.5 | - | -
rxn09103: phosphatidylglycerol phosphate phosphatase (n-C14:1) | H2O + Phosphatidylglycerophosphate ditetradec-7-enoyl -> Phosphate + H+ + Phosphatidylglycerol ditetradec-7-enoyl | cytosol | 3.1.3.27 | - | -
rxn09207: Phosphatidylserine syntase (n-C14:1) | L-Serine + CDP-1,2-ditetradec-7-enoylglycerol -> CMP + H+ + phosphatidylserine ditetradec-7-enoyl | cytosol | 2.7.8.8 | - | -
rxn09199: Phosphatidylserine decarboxylase (n-C14:1) | 2 H+ + phosphatidylserine ditetradec-7-enoyl <-> CO2 + phosphatidylethanolamine ditetradec-7-enoyl | cytosol | 4.1.1.65 | - | -
rxn08309: CDP-diacylglycerol synthetase (n-C16:0) | CTP + 1,2-dihexadecanoyl-sn-glycerol 3-phosphate <-> PPi + CDP-1,2-dihexadecanoylglycerol | cytosol | 2.7.7.41 | - | -
rxn09111: Phosphatidylglycerol synthase (n-C16:0) | Glycerol-3-phosphate + CDP-1,2-dihexadecanoylglycerol -> CMP + Phosphatidylglycerophosphate dihexadecanoyl | cytosol | 2.7.8.5 | - | -
rxn09104: phosphatidylglycerol phosphate phosphatase (n-C16:0) | H2O + Phosphatidylglycerophosphate dihexadecanoyl -> Phosphate + H+ + Phosphatidylglycerol dihexadecanoyl | cytosol | 3.1.3.27 | - | -
rxn09208: Phosphatidylserine syntase (n-C16:0) | L-Serine + CDP-1,2-dihexadecanoylglycerol -> CMP + H+ + phosphatidylserine dihexadecanoyl | cytosol | 2.7.8.8 | - | -
rxn09200: Phosphatidylserine decarboxylase (n-C16:0) | 2 H+ + phosphatidylserine dihexadecanoyl <-> CO2 + phosphatidylethanolamine dihexadecanoyl | cytosol | 4.1.1.65 | - | -
rxn08310: CDP-diacylglycerol synthetase (n-C16:1) | CTP + 1,2-dihexadec-9-enoyl-sn-glycerol 3-phosphate <-> PPi + CDP-1,2-dihexadec-9-enoylglycerol | cytosol | 2.7.7.41 | - | -
rxn09112: Phosphatidylglycerol synthase (n-C16:1) | Glycerol-3-phosphate + CDP-1,2-dihexadec-9-enoylglycerol <-> CMP + Phosphatidylglycerophosphate dihexadec-9-enoyl | cytosol | 2.7.8.5 | - | -
rxn09105: phosphatidylglycerol phosphate phosphatase (n-C16:1) | H2O + Phosphatidylglycerophosphate dihexadec-9-enoyl -> Phosphate + H+ + Phosphatidylglycerol dihexadec-9-enoyl | cytosol | 3.1.3.27 | - | -
rxn09209: Phosphatidylserine syntase (n-C16:1) | L-Serine + CDP-1,2-dihexadec-9-enoylglycerol -> CMP + H+ + phosphatidylserine dihexadec-9-enoyl | cytosol | 2.7.8.8 | - | -
rxn09201: Phosphatidylserine decarboxylase (n-C16:1) | 2 H+ + phosphatidylserine dihexadec-9-enoyl <-> CO2 + phosphatidylethanolamine dihexadec-9enoyl | cytosol | 4.1.1.65 | - | -
rxn08311: CDP-diacylglycerol synthetase (n-C18:0) | CTP + 1,2-dioctadecanoyl-sn-glycerol 3-phosphate <-> PPi + CDP-1,2-dioctadecanoylglycerol | cytosol | 2.7.7.41 | - | -
rxn09113: Phosphatidylglycerol synthase (n-C18:0) | Glycerol-3-phosphate + CDP-1,2-dioctadecanoylglycerol <-> CMP + Phosphatidylglycerophosphate dioctadecanoyl | cytosol | 2.7.8.5 | - | -
rxn09106: phosphatidylglycerol phosphate phosphatase (n-C18:0) | H2O + Phosphatidylglycerophosphate dioctadecanoyl -> Phosphate + H+ + Phosphatidylglycerol dioctadecanoyl | cytosol | 3.1.3.27 | - | -
rxn09210: Phosphatidylserine syntase (n-C18:0) | L-Serine + CDP-1,2-dioctadecanoylglycerol -> CMP + H+ + phosphatidylserine dioctadecanoyl | cytosol | 2.7.8.8 | - | -
rxn09202: Phosphatidylserine decarboxylase (n-C18:0) | 2 H+ + phosphatidylserine dioctadecanoyl <-> CO2 + phosphatidylethanolamine dioctadecanoyl | cytosol | 4.1.1.65 | - | -
rxn08312: CDP-diacylglycerol synthetase (n-C18:1) | CTP + 1,2-dioctadec-11-enoyl-sn-glycerol 3-phosphate <-> PPi + CDP-1,2-dioctadec-11-enoylglycerol | cytosol | 2.7.7.41 | - | -
rxn09114: Phosphatidylglycerol synthase (n-C18:1) | Glycerol-3-phosphate + CDP-1,2-dioctadec-11-enoylglycerol <-> CMP + Phosphatidylglycerophosphate dioctadec-11-enoyl | cytosol | 2.7.8.5 | - | -
rxn09107: phosphatidylglycerol phosphate phosphatase (n-C18:1) | H2O + Phosphatidylglycerophosphate dioctadec-11-enoyl -> Phosphate + H+ + Phosphatidylglycerol dioctadec-11-enoyl | cytosol | 3.1.3.27 | - | -
rxn09211: Phosphatidylserine syntase (n-C18:1) | L-Serine + CDP-1,2-dioctadec-11-enoylglycerol -> CMP + H+ + phosphatidylserine dioctadec-11-enoyl | cytosol | 2.7.8.8 | - | -
rxn09203: Phosphatidylserine decarboxylase (n-C18:1) | 2 H+ + phosphatidylserine dioctadec-11-enoyl <-> CO2 + phosphatidylethanolamine dioctadec-11-enoyl | cytosol | 4.1.1.65 | - | -
rxn09237: ribonucleoside-triphosphate reductase (CTP) (flavodoxin) | CTP + flavodoxin (reduced) <-> H2O + dCTP + flavodoxin (oxidized) | cytosol | - | - | -
rxn08519: flavodoxin reductase (NADPH) | NADPH + H+ + flavodoxin (oxidized) <-> NADP + flavodoxin (reduced) | cytosol | 1.18.1.2 | - | -
rxn09235: ribonucleoside-triphosphate reductase (ATP) (flavodoxin) | ATP + flavodoxin (reduced) <-> H2O + dATP + flavodoxin (oxidized) | cytosol | - | - | -
rxn90003 | H+ + dATP + 3-Phosphoglycerate <-> dADP + 1,3-Bisphospho-D-glycerate | cytosol | 2.7.2.3 | - | -
rxn90002 | H+ + 3-Phosphoglycerate + dGTP <-> 1,3-Bisphospho-D-glycerate + dGDP | cytosol | 2.7.2.3 | - | -
rxn10003: phosphopantothenate-cysteine ligase | CTP + L-Cysteine + 4-phosphopantothenate -> Phosphate + H+ + CDP + (R)-4'-Phosphopantothenoyl-L-cysteine | cytosol | 6.3.2.5 | - | -
rxn10220: isoheptadecanoyl-phosphatidate cytidylyltransferase | CTP + 1,2-diisoheptadecanoyl-sn-glycerol 3-phosphate <-> PPi + CDP-1,2-diisoheptadecanoylglycerol | cytosol | 2.7.7.41 | - | -
rxn10226: isoheptadecanoyl-CDPdiacylglycerol-serine O-phosphatidyltransferase | L-Serine + CDP-1,2-diisoheptadecanoylglycerol -> CMP + H+ + Diisoheptadecanoylphosphatidylserine | cytosol | 2.7.8.8 | - | -
rxn10259: isoheptadecanoyl-CDPdiacylglycerol:sn-glycerol-3-phosphate 3-phosphatidyltransferase | Glycerol-3-phosphate + CDP-1,2-diisoheptadecanoylglycerol -> CMP + Diisoheptadecanoylphosphatidylglycerophosphate | cytosol | 2.7.8.5 | - | -
rxn10265: isoheptadecanoyl-Phosphatidylglycerophosphate phosphohydrolase | H2O + Diisoheptadecanoylphosphatidylglycerophosphate -> Phosphate + H+ + Diisoheptadecanoylphosphatidylglycerol | cytosol | 3.1.3.27 | - | -
rxn10221: anteisoheptadecanoyl-phosphatidate cytidylyltransferase | CTP + 1,2-dianteisoheptadecanoyl-sn-glycerol 3-phosphate <-> PPi + CDP-1,2-dianteisoheptadecanoylglycerol | cytosol | 2.7.7.41 | - | -
rxn10227: anteisoheptadecanoyl-CDPdiacylglycerol-serine O-phosphatidyltransferase | L-Serine + CDP-1,2-dianteisoheptadecanoylglycerol -> CMP + H+ + Dianteisoheptadecanoylphosphatidylserine | cytosol | 2.7.8.8 | - | -
rxn10260: anteisoheptadecanoyl-CDPdiacylglycerol:sn-glycerol-3-phosphate 3-phosphatidyltransferase | Glycerol-3-phosphate + CDP-1,2-dianteisoheptadecanoylglycerol -> CMP + Dianteisoheptadecanoylphosphatidylglycerophosphate | cytosol | 2.7.8.5 | - | -
rxn10266: anteisoheptadecanoyl-Phosphatidylglycerophosphate phosphohydrolase | H2O + Dianteisoheptadecanoylphosphatidylglycerophosphate -> Phosphate + H+ + Dianteisoheptadecanoylphosphatidylglycerol | cytosol | 3.1.3.27 | - | -
rxn10222: isotetradecanoyl-phosphatidate cytidylyltransferase | CTP + 1,2-diisotetradecanoyl-sn-glycerol 3-phosphate <-> PPi + CDP-1,2-diisotetradecanoylglycerol | cytosol | 2.7.7.41 | - | -
rxn10228: isotetradecanoyl-CDPdiacylglycerol-serine O-phosphatidyltransferase | L-Serine + CDP-1,2-diisotetradecanoylglycerol -> CMP + H+ + Diisotetradecanoylphosphatidylserine | cytosol | 2.7.8.8 | - | -
rxn10261: isotetradecanoyl-CDPdiacylglycerol:sn-glycerol-3-phosphate 3-phosphatidyltransferase | Glycerol-3-phosphate + CDP-1,2-diisotetradecanoylglycerol -> CMP + Diisotetradecanoylphosphatidylglycerophosphate | cytosol | 2.7.8.5 | - | -
rxn10267: isotetradecanoyl-Phosphatidylglycerophosphate phosphohydrolase | H2O + Diisotetradecanoylphosphatidylglycerophosphate -> Phosphate + H+ + Diisotetradecanoylphosphatidylglycerol | cytosol | 3.1.3.27 | - | -
rxn10223: isopentadecanoyl-phosphatidate cytidylyltransferase | CTP + 1,2-diisopentadecanoyl-sn-glycerol 3-phosphate <-> PPi + CDP-1,2-diisopentadecanoylglycerol | cytosol | 2.7.7.41 | - | -
rxn10229: isopentadecanoyl-CDPdiacylglycerol-serine O-phosphatidyltransferase | L-Serine + CDP-1,2-diisopentadecanoylglycerol -> CMP + H+ + Diisopentadecanoylphosphatidylserine | cytosol | 2.7.8.8 | - | -
rxn10262: isopentadecanoyl-CDPdiacylglycerol:sn-glycerol-3-phosphate 3-phosphatidyltransferase | Glycerol-3-phosphate + CDP-1,2-diisopentadecanoylglycerol -> CMP + Diisopentadecanoylphosphatidylglycerophosphate | cytosol | 2.7.8.5 | - | -
rxn10268: isopentadecanoyl-Phosphatidylglycerophosphate phosphohydrolase | H2O + Diisopentadecanoylphosphatidylglycerophosphate -> Phosphate + H+ + Diisopentadecanoylphosphatidylglycerol | cytosol | 3.1.3.27 | - | -
rxn10224: anteisopentadecanoyl-phosphatidate cytidylyltransferase | CTP + 1,2-dianteisopentadecanoyl-sn-glycerol 3-phosphate <-> PPi + CDP-1,2-dianteisopentadecanoylglycerol | cytosol | 2.7.7.41 | - | -
rxn10230: anteisopentadecanoyl-CDPdiacylglycerol-serine O-phosphatidyltransferase | L-Serine + CDP-1,2-dianteisopentadecanoylglycerol -> CMP + H+ + Dianteisopentadecanoylphosphatidylserine | cytosol | 2.7.8.8 | - | -
rxn10263: anteisopentadecanoyl-CDPdiacylglycerol:sn-glycerol-3-phosphate 3-phosphatidyltransferase | Glycerol-3-phosphate + CDP-1,2-dianteisopentadecanoylglycerol -> CMP + Dianteisopentadecanoylphosphatidylglycerophosphate | cytosol | 2.7.8.5 | - | -
rxn10269: anteisopentadecanoyl-Phosphatidylglycerophosphate phosphohydrolase | H2O + Dianteisopentadecanoylphosphatidylglycerophosphate -> Phosphate + H+ + Dianteisopentadecanoylphosphatidylglycerol | cytosol | 3.1.3.27 | - | -
rxn10225: isohexadecanoyl-phosphatidate cytidylyltransferase | CTP + 1,2-diisohexadecanoyl-sn-glycerol 3-phosphate <-> PPi + CDP-1,2-diisohexadecanoylglycerol | cytosol | 2.7.7.41 | - | -
rxn10231: isohexadecanoyl-CDPdiacylglycerol-serine O-phosphatidyltransferase | L-Serine + CDP-1,2-diisohexadecanoylglycerol -> CMP + H+ + Diisohexadecanoylphosphatidylserine | cytosol | 2.7.8.8 | - | -
rxn10264: isohexadecanoyl-CDPdiacylglycerol:sn-glycerol-3-phosphate 3-phosphatidyltransferase | Glycerol-3-phosphate + CDP-1,2-diisohexadecanoylglycerol -> CMP + Diisohexadecanoylphosphatidylglycerophosphate | cytosol | 2.7.8.5 | - | -
rxn10270: isohexadecanoyl-Phosphatidylglycerophosphate phosphohydrolase | H2O + Diisohexadecanoylphosphatidylglycerophosphate -> Phosphate + H+ + Diisohexadecanoylphosphatidylglycerol | cytosol | 3.1.3.27 | - | -
rxn03194: (S)-2-Aceto-2-hydroxybutanoate pyruvate-lyase (carboxylating) | 2-Oxobutyrate + 2-Hydroxyethyl-ThPP -> TPP + 2-Aceto-2-hydroxybutanoate | cytosol | 2.2.1.6 | - | -
rxn04676: D-xylulose-5-phosphate:thiamin diphosphate | TPP + D-Xylulose5-phosphate <-> Glyceraldehyde3-phosphate + 2-(1,2-Dihydroxyethyl)-TPP | cytosol | 2.2.1.1, 2.2.1.3 | - | -
rxn04678: D-Sedoheptulose-7-phosphate:thiamin diphosphate | TPP + Sedoheptulose7-phosphate <-> ribose-5-phosphate + 2-(1,2-Dihydroxyethyl)-TPP | cytosol | 2.2.1.1 | - | -
rxn00559: D-Mannose-6-phosphate ketol-isomerase | D-mannose-6-phosphate <-> D-fructose-6-phosphate | cytosol | 5.3.1.8 | - | -
rxn00551: Pyrophosphate:D-fructose-6-phosphate 1-phosphotransferase | PPi + D-fructose-6-phosphate -> Phosphate + H+ + D-fructose-1,6-bisphosphate | cytosol | 2.7.1.90 | - | -
rxn00558: D-Glucose-6-phosphate ketol-isomerase | D-glucose-6-phosphate <-> D-fructose-6-phosphate | cytosol | 5.3.1.9 | - | -
rxn00585: trans-1,2-dihydrobenzene-1,2-diol:NADP+ oxidoreductase | NADP + trans-1,2-Dihydrobenzene-1,2-diol -> NADPH + H+ + Catechol | cytosol | 1.3.1.20 | - | -
rxn00609: 1L-myo-Inositol-1-phosphate lyase (isomerizing) | Inositol 1-phosphate <-> D-glucose-6-phosphate | cytosol | 5.5.1.4 | - | -
rxn00622: Glycerophosphodiester glycerophosphohydrolase | H2O + Glycerophosphodiester -> Alcohol + Glycerol-3-phosphate | cytosol | 3.1.4.46 | - | -
rxn12013: thiol-containing-reductant:hydroperoxide oxidoreductase | H2O + Alcohol + R-S-S-R -> 2 RSH + ROOH | cytosol | 1.11.1.15 | - | -
rxn07199: thiol-containing-reductant:hydroperoxide oxidoreductase | 2 RSH + ROOH <-> H2O + ROH + R-S-S-R | cytosol | 1.11.1.15 | - | -
rxn05269: G3POA_BS | Glycerol-3-phosphate + 0.1 Palmitoyl-CoA + 0.03 strcoa + 0.03 Myristoyl-CoA + 0.07 fa11coa + 0.17 fa12coa + 0.01 fa1coa + 0.2 fa3coa + 0.34 fa4coa + 0.05 fa6coa <-> CoA + 0.01 1ag3p_BS | cytosol | 2.3.1.15 | - | -
rxn10410: glycerol-3-phosphate O-acyltransferase | Glycerol-3-phosphate + 0.1 Palmitoyl-CoA + 0.03 strcoa + 0.03 Myristoyl-CoA + 0.07 Iso-C17:0 CoA + 0.17 Anteiso-C17:0 CoA + 0.01 Iso-C14:0 CoA + 0.2 Iso-C15:0 CoA + 0.34 Anteiso-C15:0 CoA + 0.05 Iso-C16:0 CoA <-> CoA + 0.01 1ag3p_BS | cytosol | 2.3.1.15 | - | -
rxn08546: glycerol-3-phosphate acyltransferase (C12:0) | Glycerol-3-phosphate + Dodecanoyl-ACP -> ACP + 1-dodecanoyl-sn-glycerol 3-phosphate | cytosol | 2.3.1.15 | - | -
rxn08085: 1-tetradec-7-enoyl-sn-glycerol 3-phosphate O-acyltransferase (n-C14:1) | Tetradecenoyl-ACP + 1-tetradec-7-enoyl-sn-glycerol 3-phosphate <-> ACP + 1,2-ditetradec-7-enoyl-sn-glycerol 3-phosphate | cytosol | 2.3.1.51 | - | -
rxn08089: 1-octadec-7-enoyl-sn-glycerol 3-phosphate O-acyltransferase (n-C18:1) | Octadecenoyl-ACP + 1-octadec-11-enoyl-sn-glycerol 3-phosphate <-> ACP + 1,2-dioctadec-11-enoyl-sn-glycerol 3-phosphate | cytosol | 2.3.1.51 | - | -
rxn08548: glycerol-3-phosphate acyltransferase (C14:1) | Glycerol-3-phosphate + Tetradecenoyl-ACP <-> ACP + 1-tetradec-7-enoyl-sn-glycerol 3-phosphate | cytosol | 2.3.1.15 | - | -
rxn08552: glycerol-3-phosphate acyltransferase (C18:1) | Glycerol-3-phosphate + Octadecenoyl-ACP <-> ACP + 1-octadec-11-enoyl-sn-glycerol 3-phosphate | cytosol | 2.3.1.15 | - | -
rxn08802: Lysophospholipase L1 (2-acylglycerophosphotidate, n-C18:1) (periplasm) | H2O + 1-octadec-11-enoyl-sn-glycerol 3-phosphate -> H+ + Glycerol-3-phosphate + octadecenoate | cytosol | 3.1.1.5 | - | -
rxn08547: glycerol-3-phosphate acyltransferase (C14:0) | Glycerol-3-phosphate + Myristoyl-ACP -> ACP + 1-tetradecanoyl-sn-glycerol 3-phosphate | cytosol | 2.3.1.15 | - | -
rxn08084: 1-tetradecanoyl-sn-glycerol 3-phosphate O-acyltransferase (n-C14:0) | Myristoyl-ACP + 1-tetradecanoyl-sn-glycerol 3-phosphate -> ACP + 1,2-ditetradecanoyl-sn-glycerol 3-phosphate | cytosol | 2.3.1.51 | - | -
rxn08797: Lysophospholipase L1 (2-acylglycerophosphotidate, n-C14:0) (periplasm) | H2O + 1-tetradecanoyl-sn-glycerol 3-phosphate -> H+ + Glycerol-3-phosphate + Myristic acid | cytosol | 3.1.1.5 | - | -
rxn08549: glycerol-3-phosphate acyltransferase (C16:0) | Glycerol-3-phosphate + Palmitoyl-ACP -> ACP + 1-hexadecanoyl-sn-glycerol 3-phosphate | cytosol | 2.3.1.15 | - | -
rxn08086: 1-hexadecanoyl-sn-glycerol 3-phosphate O-acyltransferase (n-C16:0) | Palmitoyl-ACP + 1-hexadecanoyl-sn-glycerol 3-phosphate -> ACP + 1,2-dihexadecanoyl-sn-glycerol 3-phosphate | cytosol | 2.3.1.51 | - | -
rxn08799: Lysophospholipase L1 (2-acylglycerophosphotidate, n-C16:0) (periplasm) | H2O + 1-hexadecanoyl-sn-glycerol 3-phosphate -> H+ + Glycerol-3-phosphate + Palmitate | cytosol | 3.1.1.5 | - | -
rxn08550: glycerol-3-phosphate acyltransferase (C16:1) | Glycerol-3-phosphate + Hexadecenoyl-ACP -> ACP + 1-hexadec-9-enoyl-sn-glycerol 3-phosphate | cytosol | 2.3.1.15 | - | -
rxn08087: 1-hexadec-7-enoyl-sn-glycerol 3-phosphate O-acyltransferase (n-C16:1) | Hexadecenoyl-ACP + 1-hexadec-9-enoyl-sn-glycerol 3-phosphate -> ACP + 1,2-dihexadec-9-enoyl-sn-glycerol 3-phosphate | cytosol | 2.3.1.51 | - | -
rxn08800: Lysophospholipase L1 (2-acylglycerophosphotidate, n-C16:1) (periplasm) | H2O + 1-hexadec-9-enoyl-sn-glycerol 3-phosphate -> H+ + Glycerol-3-phosphate + hexadecenoate | cytosol | 3.1.1.5 | - | -
rxn08551: glycerol-3-phosphate acyltransferase (C18:0) | Glycerol-3-phosphate + Octadecanoyl-ACP -> ACP + 1-octadecanoyl-sn-glycerol 3-phosphate | cytosol | 2.3.1.15 | - | -
rxn08088: 1-octadecanoyl-sn-glycerol 3-phosphate O-acyltransferase (n-C18:0) | Octadecanoyl-ACP + 1-octadecanoyl-sn-glycerol 3-phosphate -> ACP + 1,2-dioctadecanoyl-sn-glycerol 3-phosphate | cytosol | 2.3.1.51 | - | -
rxn08801: Lysophospholipase L1 (2-acylglycerophosphotidate, n-C18:0) (periplasm) | H2O + 1-octadecanoyl-sn-glycerol 3-phosphate -> H+ + Glycerol-3-phosphate + ocdca | cytosol | 3.1.1.5 | - | -
rxn10202: palmitoyl-glycerol-3-phosphate O-acyltransferase | Glycerol-3-phosphate + Palmitoyl-CoA -> CoA + 1-hexadecanoyl-sn-glycerol 3-phosphate | cytosol | 2.3.1.15 | - | -
rxn10211: palmitoyl-1-acylglycerol-3-phosphate O-acyltransferase | Palmitoyl-CoA + 1-hexadecanoyl-sn-glycerol 3-phosphate -> CoA + 1,2-dihexadecanoyl-sn-glycerol 3-phosphate | cytosol | 2.3.1.51 | - | -
rxn10203: myristoyl-glycerol-3-phosphate O-acyltransferase | Glycerol-3-phosphate + Myristoyl-CoA -> CoA + 1-tetradecanoyl-sn-glycerol 3-phosphate | cytosol | 2.3.1.15 | - | -
rxn10212: myristoyl-1-acylglycerol-3-phosphate O-acyltransferase | Myristoyl-CoA + 1-tetradecanoyl-sn-glycerol 3-phosphate -> CoA + 1,2-ditetradecanoyl-sn-glycerol 3-phosphate | cytosol | 2.3.1.51 | - | -